AGORA2 Staphylococcus aureus M0347: Vitamin B2 metabolism
Organism: Staphylococcus aureus M0347
14 reactions and 13 genes.

reaction | equation | compartment | EC | gene rule | PMID
DB4PS: 3,4-Dihydroxy-2-butanone-4-phosphate synthase | D-ribulose 5-phosphate(2-) → 3,4-dihydroxy-2-butanone 4-phosphate + Formate + H+ | cytosol | 4.1.99.12 | 1157025.3.1716_6.peg | -
RBFSa: riboflavin synthase | 4-(1-D-Ribitylamino)-5-aminouracil + 3,4-dihydroxy-2-butanone 4-phosphate → 6,7-Dimethyl-8-(1-D-ribityl)lumazine + 2 H2O + phosphate | cytosol | 2.5.1.9 | 1157025.3.1715_8.peg | -
RBFSb: riboflavin synthase | 2 6,7-Dimethyl-8-(1-D-ribityl)lumazine → 4-(1-D-Ribitylamino)-5-aminouracil + Riboflavin | cytosol | 2.5.1.9 | 1157025.3.1717_10.peg | -
RBFK: Riboflavin Kinase | ATP + Riboflavin → ADP + FMN + H+ | cytosol | 2.7.1.26 | 1157025.3.1223_17_19.peg | -
FMNAT: FMN Adenylyltransferase | ATP + FMN + H+ → FAD + Diphosphate | cytosol | 2.7.7.2 | 1157025.3.1223_17_19.peg | -
FMNRx: FMN reductase | FMN + H+ + NADH → Reduced FMN + NAD+ | cytosol | 1.5.1.29 | SYS_RS05760 | -
DHPPDA2: diaminohydroxyphosphoribosylaminopryrimidine deaminase (25drapp) | 2,5-Diamino-6-(ribosylamino)-4-(3H)-pyrimidinone 5-phosphate + H2O + H+ → 5-Amino-6-(5-phosphoribosylamino)uracil + Ammonium | cytosol | 3.5.4.26 | 1157025.3.1718_2_5.peg | -
APRAUR: 5-amino-6-(5-phosphoribosylamino)uracil reductase | 5-Amino-6-(5-phosphoribosylamino)uracil + H+ + NADPH → 5-Amino-6-(5-phosphoribitylamino)uracil + NADP+ | cytosol | 1.1.1.193 | 1157025.3.1718_2_5.peg | -
PMDPHT: pyrimidine phosphatase | 5-Amino-6-(5-phosphoribitylamino)uracil + H2O → 4-(1-D-Ribitylamino)-5-aminouracil + phosphate | cytosol | 3.1.3.- | 1157025.3.918.peg | -
FERO: Ferroxidase | 4 Fe2+ + 4 H+ + O2 → 4 Fe3+ + 2 H2O | cytosol | 1.16.3.1 | SYS_RS14525 | -
GTPCII: GTP cyclohydrolase II | GTP + 3 H2O → 2,5-Diamino-6-hydroxy-4-(5-phosphoribosylamino)-pyrimidine + Formate + 2 H+ + Diphosphate | cytosol | 3.5.4.25 | 1157025.3.1716_6.peg | -
DHPPDA: diaminohydroxyphosphoribosylaminopyrimidine deaminase | 2,5-Diamino-6-hydroxy-4-(5-phosphoribosylamino)-pyrimidine + H2O + H+ → 5-Amino-6-(5-phosphoribosylamino)uracil + Ammonium | cytosol | 3.5.4.26 | SYS_RS12610 and SYS_RS12610 | -
GTPDPK: GTP diphosphokinase | ATP + GTP → AMP + Guanosine 3-diphosphate 5-triphosphate + H+ | cytosol | 2.7.6.5 | SYS_RS11965 or (SYS_RS16325 or SYS_RS08875) | -
NTD5_a: 5-Nucleotidase (dTMP) | H2O + NMN → phosphate + N-Ribosylnicotinamide | cytosol | 3.1.3.35, 3.1.3.5, 3.1.3.89 | SYS_RS17460 | -

Genes: 1157025.3.1718_2_5.peg, 1157025.3.1716_6.peg, SYS_RS12610, SYS_RS14525, 1157025.3.1223_17_19.peg, SYS_RS05760, SYS_RS11965, SYS_RS16325, SYS_RS08875, SYS_RS17460, 1157025.3.918.peg, 1157025.3.1715_8.peg, 1157025.3.1717_10.peg